One subsystem of NL_bin_6_pep (JianfengLiu1/Biohydrogen_GEMs_iMeta), a genome-scale metabolic model of an organism or community that the file does not name: 12 reactions and 7 genes.
The model file names no subsystems; reactions are grouped by the subsystem or pathway that their identifiers have in BiGG, VMH, KEGG or MetaCyc, so a group may be only a fragment of its pathway.

reaction | equation | compartment | EC | gene rule | PMID
Cadmium (+2) transport in via permease (no H+) | Cadmium [periplasm] => Cadmium [cytosol] | several | - | - | -
Copper (Cu+2) ABC transporter (periplasm) | ATP [cytosol] + Copper [cytosol] + H2O [cytosol] => ADP [cytosol] + Copper [periplasm] + H+ [cytosol] + Phosphate [cytosol] | several | 3.6.3.4 | NL_bin_6_GM001385 | -
Iron (II) transport via ABC system (periplasm) | ATP [cytosol] + Fe2+ [periplasm] + H2O [cytosol] => ADP [cytosol] + Fe2+ [cytosol] + H+ [cytosol] + Phosphate [cytosol] | several | - | NL_bin_6_GM001457 | -
Ferroxidase | 4 Fe2+ + 4 H+ + O2 => 4 Iron (Fe3+) + 2 H2O | cytosol | 1.16.3.1 | - | -
Dicitrate Fe(III) binding (spontaneous) | 2 Citrate + Iron (Fe3+) => Fe(III)dicitrate | extracellular space | - | none (spontaneous) | -
Hydrogen sulfide oxidation | Hydrogen sulfide + 2 O2 => 2 H+ + Sulfate | cytosol | - | none (spontaneous) | -
Potassium transport in via proton symport (periplasm) | H+ [periplasm] + Potassium [periplasm] => H+ [cytosol] + Potassium [cytosol] | several | - | NL_bin_6_GM001364 | -
Sodium transport out via proton antiport (cytoplasm to periplasm) | H+ [periplasm] + Sodium [cytosol] => H+ [cytosol] + Sodium [periplasm] | several | - | NL_bin_6_GM001494 | -
Ammonia reversible transport (periplasm) | Ammonium [periplasm] <=> Ammonium [cytosol] | several | - | none (spontaneous) | -
O2 transport via diffusion (periplasm) | O2 [periplasm] <=> O2 [cytosol] | several | - | none (spontaneous) | -
Zinc (Zn+2) ABC transporter, efflux (periplasm) | ATP [cytosol] + H2O [cytosol] + Zinc [cytosol] => ADP [cytosol] + H+ [cytosol] + Phosphate [cytosol] + Zinc [periplasm] | several | 3.6.3.5 | NL_bin_6_GM000821 | -
Zinc (Zn+2) transport via ABC system (periplasm) | ATP [cytosol] + H2O [cytosol] + Zinc [periplasm] => ADP [cytosol] + H+ [cytosol] + Phosphate [cytosol] + Zinc [cytosol] | several | 3.6.3.5 | NL_bin_6_GM000686 or NL_bin_6_GM000688 | -

Subsystem: Inorganic Ion Transport and Metabolism